Lactobacillus taiwanensis DSM 21401 (Tjmoutinho/Lactobacillus): Fatty acid elongation
Organism: Lactobacillus taiwanensis DSM 21401
6 reactions and 1 gene.
The model file names no subsystems; reactions are grouped by the subsystem or pathway that their identifiers have in BiGG, VMH, KEGG or MetaCyc, so a group may be only a fragment of its pathway.

1. Hexanoyl-CoA:acetyl-CoA C-acyltransferase, EC 2.3.1.16
   Acetyl-CoA + Hexanoyl-CoA ⇌ CoA + 3-Oxooctanoyl-CoA  (cytosol)
   Genes: 1423809_._3_._peg_._1565

2. Octanoyl-CoA:acetyl-CoA C-acyltransferase, EC 2.3.1.16
   Acetyl-CoA + Octanoyl-CoA ⇌ CoA + 3-Oxodecanoyl-CoA  (cytosol)
   Genes: 1423809_._3_._peg_._1565

3. myristoyl-CoA:acetylCoA C-myristoyltransferase, EC 2.3.1.155, 2.3.1.16
   Acetyl-CoA + Myristoyl-CoA ⇌ CoA + 3-Oxopalmitoyl-CoA  (cytosol)
   Genes: 1423809_._3_._peg_._1565

4. Decanoyl-CoA:acetyl-CoA C-acyltransferase, EC 2.3.1.16
   Acetyl-CoA + Decanoyl-CoA ⇌ CoA + 3-Oxododecanoyl-CoA  (cytosol)
   Genes: 1423809_._3_._peg_._1565

5. butanoyl-CoA:acetyl-CoA C-butanoyltransferase, EC 2.3.1.16, 2.3.1.9
   Acetyl-CoA + Butyryl-CoA ⇌ CoA + 3-Oxohexanoyl-CoA  (cytosol)
   Genes: 1423809_._3_._peg_._1565 or 1423809_._3_._peg_._1565

6. Lauroyl-CoA:acetyl-CoA C-acyltransferase, EC 2.3.1.16
   Acetyl-CoA + Lauroyl-CoA ⇌ CoA + 3-Oxotetradecanoyl-CoA  (cytosol)
   Genes: 1423809_._3_._peg_._1565